Exchange and demand reactions in an organism or community that the file does not name
Subsystem of rbc (TOP)_flat (matthiaskoenig/sbmlutils), a genome-scale metabolic model of an organism or community that the file does not name. It holds 175 reactions.

Boundary reactions, extracellular space, leaves the system: 3',5'-Cyclic GMP; 3moxtyr c; 4pyrdx c; Acetate; L-Alanine; L-Ascorbate; Bilglcur c; CAMP; Carbon monoxide; Oxidized glutathione; L-Homocysteine; Hypoxanthine; Inosine; D-Lactate; L-Lactate; LeuktrB4 c; Mepi c; Nicotinamide; Normete L c; Putrescine; Pyruvate; Spermidine; Spermine C10H30N4; Thiamin monophosphate; Urea; Uridine.

Boundary reactions, extracellular space, enters the system: 5-Amino-4-oxopentanoate; N-Acetylneuraminate; Adrnl c; L-Arginine; Choline; L-Cysteine; Dhdascb c; Dopamine; Ethanolamine; D-Galactose; D-Glucosamine; D-Glucose; 5 L Glutamyl L alanine C8H13N2O5; Glycine; Glycerol; Hexadecanoate (n-C16:0); LeuktrA4 c; Lnlc c; D-Mannose; L-Methionine; Nicotinate; Nrpphr c; Octadecenoate (n-C18:1); Orotate; Phosphate; Pyridoxamine; Thiamin.

Boundary reactions, extracellular space, both ways: Acetaldehyde; Adenine; Adenosine; Calcium; Chloride; CO2; Fe2+; D-Fructose; Fumarate; L-Glutamine; H+; H2O; Hydrogen peroxide; Bicarbonate; Potassium; L-Malate; Sodium; Ammonium; O2; L-Phenylalanine; Pyridoxal; Pyridoxine; Riboflavin.

Boundary reactions, cytosol, both ways: Adprbp c; 2-Oxoglutarate; Band membrane protein (universal, erythrocyte -> 2.1,3,4.1); Band membrane protein (methylated, universal, erythrocyte -> 2.1,3,4.1); Formate; 1D myo Inositol 1 3 4 5 tetrakisphosphate C6H8O18P4; Mi134p c; 1D myo Inositol 1 4 5 trisphosphate C6H9O15P3; Mi14p c; Pchol hs 16 0 16 0; Phosphatidylcholine (homo sapiens, C16:0, C18:1) cytosol; Pchol hs 16 0 18 2; Pchol hs 18 1 18 1; Pchol hs 18 1 18 2; Phosphatidylcholine (homo sapiens, C18:2, C16:0); Phosphatidylcholine (homo sapiens, C18:2, C18:1); Pe hs 16 0 16 0; Pe hs 16 0 18 1; Pe hs 16 0 18 2; Pe hs 18 1 18 1.

Boundary reactions, cytosol, leaves the system: Pe hs 18 1 18 2; Phosphatidylethanolamine (homo sapiens, C18:2, C16:0); Phosphatidylethanolamine (homo sapiens, C18:2, C18:1).

Boundary reactions, blood, both ways: L-Methionine; Fumarate; Lnlc c; Riboflavin; 3',5'-Cyclic GMP; Choline; Glycerol; Mepi c; Thiamin monophosphate; Sodium; Chloride; Inosine; Urea; Fe2+; Octadecenoate (n-C18:1); Putrescine; Calcium; 5 L Glutamyl L alanine C8H13N2O5; L-Phenylalanine; Spermine C10H30N4; 5-Amino-4-oxopentanoate; 3moxtyr c; N-Acetylneuraminate; Pyridoxamine; Bicarbonate; H2O; L-Alanine; Dopamine; L-Glutamine; CAMP; Dhdascb c; Oxidized glutathione; L-Ascorbate; LeuktrA4 c; L-Cysteine; Pyruvate; Pyridoxine; Carbon monoxide; H+; Orotate; Acetaldehyde; Adenine; 4pyrdx c; L-Arginine; Ethanolamine; Adrnl c; L-Homocysteine; Nrpphr c; Bilglcur c; Phosphate; LeuktrB4 c; D-Mannose; D-Glucose; Uridine; D-Glucosamine; Ammonium; D-Fructose; Thiamin; Normete L c; Hypoxanthine; Adenosine; Hydrogen peroxide; D-Galactose; L-Malate; Potassium; Hexadecanoate (n-C16:0); Nicotinate; Acetate; Nicotinamide; D-Lactate; CO2; Glycine; Pyridoxal; Spermidine; L-Lactate; O2.